Others in Bacillus cereus BAG1X2 2
Subsystem of AGORA2 Bacillus cereus BAG1X2 2, a genome-scale metabolic model of Bacillus cereus BAG1X2 2, version 2.01. It holds 3 reactions and 5 genes.

reaction | equation | compartment | EC | gene rule | PMID
Trimetaphosphate hydrolase | Water + Trimetaphosphate <=> proton + triphosphate(5-) | cytosol | - | WP_016084758.1 | -
triphosphoribosyl-dephospho-CoA synthase | ATP + Dephospho-CoA + proton <=> Adenine + 2-(5-triphosphoribosyl)-3-dephospho-CoA | cytosol | - | ICK_RS00955 or WP_000517539.1 or ICK_RS08235 | -
Peptide-methionine thioredoxin-disulfide S-oxidoreductase | Water + Peptide-L-methionine + Oxidized thioredoxin <=> Peptide-L-methionine (R)-S-oxide + Reduced thioredoxin | cytosol | - | ICK_RS00330 | -